Valine, leucine and isoleucine biosynthesis in Ruminococcus gauvreauii
Subsystem of 438033.10 (emmamglass/ProbioticsAndWomensHealth), a genome-scale metabolic model of Ruminococcus gauvreauii. It holds 17 reactions and 14 genes.
The model file names no subsystems; reactions are grouped by the subsystem or pathway that their identifiers have in BiGG, VMH, KEGG or MetaCyc, so a group may be only a fragment of its pathway.
The model names genes by KEGG entries, such as ehl:EHLA_1381. These are probably homologs, not this organism's own genes.

1. Valine--Pyruvate Aminotransferase (rxn29946_c), EC 2.6.1.66
   L-Valine + Pyruvate <=> 3-Methyl-2-oxobutanoate + L-Alanine  (cytosol)
   Genes: ehl:EHLA_1381 or rto:RTO_18920

2. 2-Isopropylmalate Synthase (rxn30151_c), EC 2.3.3.13, 4.1.3.12
   H2O + Acetyl-CoA + 3-Methyl-2-oxobutanoate => CoA + H+ + 2-Isopropylmalate  (cytosol)
   Genes: rum:CK1_30870

3. Isopropylmalate Isomerase (rxn27543_c), EC 4.2.1.33
   2-Isopropylmalate <=> 2-Isopropylmaleate + H2O  (cytosol)
   Genes: blau:DQQ01_08100 or bpro:PMF13cell1_03609

4. Isopropylmalate Isomerase (rxn33015_c), EC 4.2.1.33
   3-Isopropylmalate <=> H2O + 2-Isopropylmaleate  (cytosol)
   Genes: blau:DQQ01_08100 or bpro:PMF13cell1_03609

5. (S)-2-acetolactate pyruvate-lyase (carboxylating) (rxn30334_c), EC 2.2.1.6, 4.1.3.18
   2 Pyruvate + H+ => CO2 + (2S)-2-hydroxy-2-methyl-3-oxobutanoate  (cytosol)
   Genes: bpro:PMF13cell1_04618 or mer:MMINT_12090 or bhan:CGC63_06175 or rob:CK5_01700 or ruk:A4V00_18180

6. (R)-2,3-Dihydroxy-3-methylbutanoate:NADP+ oxidoreductase (isomerizing) (rxn35351_c), EC 1.1.1.86
   NADPH + H+ + (2S)-2-hydroxy-2-methyl-3-oxobutanoate <=> (2R)-2,3-dihydroxy-3-methylbutanoate + NADP  (cytosol)
   Genes: mse:Msed_1927 or csci:HDCHBGLK_03143

7. (R)-2,3-Dihydroxy-3-methylbutanoate hydro-lyase (rxn35527_c), EC 4.2.1.9
   (2R)-2,3-dihydroxy-3-methylbutanoate => H2O + 3-Methyl-2-oxobutanoate  (cytosol)
   Genes: rob:CK5_23570

8. (S)-2-Acetolactate methylmutase (rxn32500_c), EC 1.1.1.86, 5.4.99.3
   (2S)-2-hydroxy-2-methyl-3-oxobutanoate <=> 2-Oxo-3-hydroxyisovalerate  (cytosol)
   Genes: mse:Msed_1927 or csci:HDCHBGLK_03143

9. (R)-2,3-Dihydroxy-3-methylbutanoate:NADP+ oxidoreductase (rxn31783_c), EC 1.1.1.86
   NADP + 2,3-Dihydroxy-isovalerate <=> NADPH + H+ + 2-Oxo-3-hydroxyisovalerate  (cytosol)
   Genes: mse:Msed_1927 or csci:HDCHBGLK_03143

10. (R)-2,3-Dihydroxy-3-methylpentanoate:NADP+ oxidoreductase (rxn31982_c), EC 1.1.1.86
   2,3-Dihydroxy-3-methylvalerate + NADP <=> NADPH + H+ + (R)-3-Hydroxy-3-methyl-2-oxopentanoate  (cytosol)
   Genes: mse:Msed_1927 or csci:HDCHBGLK_03143

11. (S)-2-Aceto-2-hydroxybutanoate:NADP+ oxidoreductase (isomerizing) (rxn32798_c), EC 1.1.1.86, 5.4.99.3
   2-Aceto-2-hydroxybutanoate <=> (R)-3-Hydroxy-3-methyl-2-oxopentanoate  (cytosol)
   Genes: mse:Msed_1927 or csci:HDCHBGLK_03143

12. (R)-2-Methylmalate Hydro-Lyase (rxn32196_c), EC 4.2.1.35
   D-Citramalate <=> H2O + Citraconate  (cytosol)
   Genes: blau:DQQ01_08100 or bpro:PMF13cell1_03609

13. 2-methylmaleate hydratase (rxn33387_c)
   Citraconate + H2O <=> D-erythro-3-Methylmalate  (cytosol)
   Genes: blau:DQQ01_08100 or bpro:PMF13cell1_03609

14. (2R,3S)-3-methylmalate:NAD+ oxidoreductase (rxn32091_c), EC 1.1.1.85
   NAD + D-erythro-3-Methylmalate => NADH + CO2 + 2-Oxobutyrate  (cytosol)
   Genes: bpro:PMF13cell1_04620

15. Acetolactate Synthase (rxn27667_c), EC 2.2.1.6
   Pyruvate + H+ + 2-Oxobutyrate <=> CO2 + 2-Aceto-2-hydroxybutanoate  (cytosol)
   Genes: bpro:PMF13cell1_04618 or mer:MMINT_12090 or bhan:CGC63_06175 or rob:CK5_01700 or ruk:A4V00_18180

16. (2R,3S)-3-isopropylmalate:NAD+ oxidoreductase (rxn37956_c), EC 1.1.1.85
   NAD + 3-Isopropylmalate <=> 2-isopropyl-3-oxosuccinate + NADH + H+  (cytosol)
   Genes: bpro:PMF13cell1_04620

17. Dihydroxy-Acid Dehydratase (rxn27818_c), EC 4.2.1.9
   2,3-Dihydroxy-3-methylvalerate => H2O + 3MOP  (cytosol)
   Genes: rob:CK5_23570